Organism: Pseudomonas aeruginosa PAO1
Source: PAMDB

Proteins:
Cardiolipin synthase (cls, PA5394); Glycerol-3-phosphate acyltransferase (plsB, PA3673); Phosphatidylserine decarboxylase proenzyme (psd, PA4957)

Metabolites:
Coenzyme A; Phosphate; Dihydroxyacetone phosphate; L-Serine; Carbon dioxide; Water; NADP; NADPH; Pyrophosphate; Hydrogen Ion; PE(18:1(9Z)/18:0); Cytidine triphosphate; Cytidine monophosphate; CL(18:1(9Z)/18:1(9Z)/18:1(9Z)/18:1(9Z)); Glycerol 3-phosphate; Glycerol; Stearoyl-CoA; Ethanolamine

Pathway: phospholipid biosynthesis (CL(18:1(9Z)/18:1(9Z)/18:1(9Z)/19:0cycv8c))